AGORA2 Finegoldia magna SY403409CC001050417: Transport, extracellular
Organism: Finegoldia magna SY403409CC001050417
123 reactions and 75 genes.

1. Acetaldehyde Reversible Transport
   Acetaldehyde [extracellular space] ⇌ Acetaldehyde [cytosol]
   MetaNetX MNXR95212

2. N-Acetyl-D-glucosamine transport via PEP:Pyr PTS, EC 2.7.1.69
   N-acetyl-D-glucosamine [extracellular space] + Phosphoenolpyruvate [cytosol] → N-acetyl-D-glucosamine 6-phosphate(2-) [cytosol] + Pyruvate [cytosol]
   Genes: HMPREF9489_RS07995 and unknown genes
   MetaNetX MNXR81468

3. acetate transporter
   Acetate [extracellular space] ⇌ Acetate [cytosol]

4. L-alanyl-L-aspartate transport via ABC system
   L-alanyl-L-aspartate [extracellular space] + ATP [cytosol] + H2O [cytosol] → ADP [cytosol] + L-alanyl-L-aspartate [cytosol] + H+ [cytosol] + phosphate [cytosol]
   Genes: (HMPREF9489_RS09660 or HMPREF9489_RS04115) or (HMPREF9489_RS09670 or HMPREF9489_RS04105) or (HMPREF9489_RS04120 or HMPREF9489_RS09665) or (HMPREF9489_RS09680 or HMPREF9489_RS04100)
   MetaNetX MNXR66728

5. L-alanyl-L-glutamine transport via ABC system
   L-alanyl-L-glutamine [extracellular space] + ATP [cytosol] + H2O [cytosol] → ADP [cytosol] + L-alanyl-L-glutamine [cytosol] + H+ [cytosol] + phosphate [cytosol]
   Genes: (HMPREF9489_RS09660 or HMPREF9489_RS04115) or (HMPREF9489_RS09670 or HMPREF9489_RS04105) or (HMPREF9489_RS09665 or HMPREF9489_RS04120) or (HMPREF9489_RS04100 or HMPREF9489_RS09680)
   MetaNetX MNXR66733

6. L-alanyl-L-glutamate transport via ABC system
   L-alanyl-L-glutamate [extracellular space] + ATP [cytosol] + H2O [cytosol] → ADP [cytosol] + L-alanyl-L-glutamate [cytosol] + H+ [cytosol] + phosphate [cytosol]
   Genes: (HMPREF9489_RS09660 or HMPREF9489_RS04115) or (HMPREF9489_RS09670 or HMPREF9489_RS04105) or (HMPREF9489_RS09665 or HMPREF9489_RS04120) or (HMPREF9489_RS04100 or HMPREF9489_RS09680)
   MetaNetX MNXR27782

7. L-alanylglycine transport via ABC system
   L-alanylglycine [extracellular space] + ATP [cytosol] + H2O [cytosol] → ADP [cytosol] + L-alanylglycine [cytosol] + H+ [cytosol] + phosphate [cytosol]
   Genes: (HMPREF9489_RS04115 or HMPREF9489_RS09660) or (HMPREF9489_RS09670 or HMPREF9489_RS04105) or (HMPREF9489_RS04120 or HMPREF9489_RS09665) or (HMPREF9489_RS04100 or HMPREF9489_RS09680)
   MetaNetX MNXR66734

8. L-alanyl-L-histidine transport via ABC system
   L-alanyl-L-histidine [extracellular space] + ATP [cytosol] + H2O [cytosol] → ADP [cytosol] + L-alanyl-L-histidine [cytosol] + H+ [cytosol] + phosphate [cytosol]
   Genes: (HMPREF9489_RS04115 or HMPREF9489_RS09660) or (HMPREF9489_RS04105 or HMPREF9489_RS09670) or (HMPREF9489_RS09665 or HMPREF9489_RS04120) or (HMPREF9489_RS04100 or HMPREF9489_RS09680)
   MetaNetX MNXR66735

9. L-alanyl-L-leucine transport via ABC system
   L-alanyl-L-leucine [extracellular space] + ATP [cytosol] + H2O [cytosol] → ADP [cytosol] + L-alanyl-L-leucine [cytosol] + H+ [cytosol] + phosphate [cytosol]
   Genes: (HMPREF9489_RS09660 or HMPREF9489_RS04115) or (HMPREF9489_RS04105 or HMPREF9489_RS09670) or (HMPREF9489_RS09665 or HMPREF9489_RS04120) or (HMPREF9489_RS09680 or HMPREF9489_RS04100)
   MetaNetX MNXR66736

10. L-alanyl-L-threonine transport via ABC system
   L-alanyl-L-threonine [extracellular space] + ATP [cytosol] + H2O [cytosol] → ADP [cytosol] + L-alanyl-L-threonine [cytosol] + H+ [cytosol] + phosphate [cytosol]
   Genes: (HMPREF9489_RS04115 or HMPREF9489_RS09660) or (HMPREF9489_RS04105 or HMPREF9489_RS09670) or (HMPREF9489_RS04120 or HMPREF9489_RS09665) or (HMPREF9489_RS09680 or HMPREF9489_RS04100)
   MetaNetX MNXR79909

11. L-Alanine Reversible Transport via Proton Symport
   L-alanine [extracellular space] + H+ [extracellular space] ⇌ L-alanine [cytosol] + H+ [cytosol]
   MetaNetX MNXR95704

12. arbutin transport via PEP:Pyr PTS
   Arbutin [extracellular space] + Phosphoenolpyruvate [cytosol] → Arbutin 6-phosphate [cytosol] + Pyruvate [cytosol]
   Genes: unknown gene and HMPREF9489_RS07995 and unknown genes
   MetaNetX MNXR27756

13. L-arganine reversible transport via proton symport
   L-arginine [extracellular space] + H+ [extracellular space] ⇌ L-arginine [cytosol] + H+ [cytosol]

14. arsenobetaine transport in via proton symport
   Arsenobetaine [extracellular space] + H+ [extracellular space] ⇌ Arsenobetaine [cytosol] + H+ [cytosol]
   Genes: HMPREF9489_RS01175
   MetaNetX MNXR79899

15. L-asparagine reversible transport via proton symport
   L-asparagine [extracellular space] + H+ [extracellular space] ⇌ L-asparagine [cytosol] + H+ [cytosol]
   MetaNetX MNXR849

16. L-aspartate reversible transport via proton symport
   L-aspartate [extracellular space] + H+ [extracellular space] ⇌ L-aspartate [cytosol] + H+ [cytosol]
   MetaNetX MNXR873

17. Biotin transport via ABC system
   ATP [cytosol] + Biotin [extracellular space] + H2O [cytosol] → ADP [cytosol] + Biotin [cytosol] + H+ [cytosol] + phosphate [cytosol]
   Genes: 866779.4.579_16.peg
   MetaNetX MNXR27598

18. Butyrate Transport via Proton Symport, Reversible
   Butyrate [extracellular space] + H+ [extracellular space] ⇌ Butyrate [cytosol] + H+ [cytosol]
   MetaNetX MNXR96353

19. Calcium transport via proton antiport, irreversible
   calcium(2+) [extracellular space] + H+ [cytosol] → calcium(2+) [cytosol] + H+ [extracellular space]
   MetaNetX MNXR1036

20. Cob(1)alamin transport via ABC system, EC 3.6.3.33
   ATP [cytosol] + Cob(I)alamin [extracellular space] + H2O [cytosol] → ADP [cytosol] + Cob(I)alamin [cytosol] + H+ [cytosol] + phosphate [cytosol]
   Genes: unknown genes and HMPREF9489_RS06235 and unknown gene
   MetaNetX MNXR81871

21. Cob(II)alamin transport via ABC system
   ATP [cytosol] + Cob(II)alamin [extracellular space] + H2O [cytosol] → ADP [cytosol] + Cob(II)alamin [cytosol] + H+ [cytosol] + phosphate [cytosol]
   Genes: unknown genes and HMPREF9489_RS06235
   MetaNetX MNXR79901

22. cadmium transport out via ABC system, EC 3.6.3.3, 3.6.3.46
   ATP [cytosol] + Cadmium [cytosol] + H2O [cytosol] → ADP [cytosol] + Cadmium [extracellular space] + H+ [cytosol] + phosphate [cytosol]
   Genes: HMPREF9489_RS03430 or HMPREF9489_RS05980 or HMPREF9489_RS02795
   MetaNetX MNXR19981

23. L-cysteinylglycine transport via ABC system
   ATP [cytosol] + L-cysteinylglycine [extracellular space] + H2O [cytosol] → ADP [cytosol] + L-cysteinylglycine [cytosol] + H+ [cytosol] + phosphate [cytosol]
   Genes: (HMPREF9489_RS04115 or HMPREF9489_RS09660) or (HMPREF9489_RS04105 or HMPREF9489_RS09670) or (HMPREF9489_RS04120 or HMPREF9489_RS09665) or (HMPREF9489_RS04100 or HMPREF9489_RS09680)
   MetaNetX MNXR1130

24. CO2 Transporter via Diffusion
   CO2 [extracellular space] ⇌ CO2 [cytosol]
   MetaNetX MNXR96810

25. cobalt transport in/out via permease (no H+)
   Co2+ [cytosol] ⇌ Co2+ [extracellular space]
   Genes: HMPREF9489_RS04145
   MetaNetX MNXR82021

26. chromate transport out via proton antiport
   chromate [cytosol] + H+ [extracellular space] ⇌ chromate [extracellular space] + H+ [cytosol]
   Genes: HMPREF9489_RS00115
   MetaNetX MNXR79905

27. M-diaminopimelic acid ABC transport
   meso-2,6-Diaminoheptanedioate [extracellular space] + ATP [cytosol] + H2O [cytosol] → meso-2,6-Diaminoheptanedioate [cytosol] + ADP [cytosol] + H+ [cytosol] + phosphate [cytosol]
   MetaNetX MNXR1433

28. 2-dehydro-3-deoxy-D-gluconate transport via proton symport, reversible
   2-Dehydro-3-deoxy-D-gluconate [extracellular space] + H+ [extracellular space] ⇌ 2-Dehydro-3-deoxy-D-gluconate [cytosol] + H+ [cytosol]
   Genes: HMPREF9489_RS03840
   MetaNetX MNXR1483

29. Gemcitabine (2,2-difluorodeoxycytidine) Purine nucleoside ABC transporter
   ATP [cytosol] + Gemcitabine [extracellular space] + H2O [cytosol] → ADP [cytosol] + Gemcitabine [cytosol] + H+ [cytosol] + phosphate [cytosol]

30. 2,2-Difluorodeoxyuridine export
   2,2-Difluorodeoxyuridine [cytosol] → 2,2-Difluorodeoxyuridine [extracellular space]

31. ethanol reversible transport via proton symport
   Ethanol [extracellular space] + H+ [extracellular space] ⇌ Ethanol [cytosol] + H+ [cytosol]

32. iron (II) transport via ABC system
   ATP [cytosol] + Fe2+ [extracellular space] + H2O [cytosol] → ADP [cytosol] + Fe2+ [cytosol] + H+ [cytosol] + phosphate [cytosol]
   Genes: HMPREF9489_RS05265 or HMPREF9489_RS09480
   MetaNetX MNXR2211

33. iron (III) transport via ABC system, EC 3.6.3.30
   ATP [cytosol] + Fe3+ [extracellular space] + H2O [cytosol] → ADP [cytosol] + Fe3+ [cytosol] + H+ [cytosol] + phosphate [cytosol]
   MetaNetX MNXR2227

34. Folate Transport by ABCa11
   ATP [cytosol] + Folate [cytosol] + H2O [cytosol] → ADP [cytosol] + Folate [extracellular space] + H+ [cytosol] + phosphate [cytosol]
   Genes: 866779.4.219_27_27.peg or 866779.4.220_26.peg or 866779.4.551_26.peg or 866779.4.552_27.peg or 866779.4.553_27.peg

35. formate transport in via proton symport
   Formate [extracellular space] + H+ [extracellular space] ⇌ Formate [cytosol] + H+ [cytosol]
   Genes: HMPREF9489_RS04015
   MetaNetX MNXR2278

36. D-fructose transport via PEP:Pyr PTS
   D-Fructose [extracellular space] + Phosphoenolpyruvate [cytosol] → D-Fructose 1-phosphate [cytosol] + Pyruvate [cytosol]
   Genes: HMPREF9489_RS07995 and unknown gene and HMPREF9489_RS00135 and HMPREF9489_RS00135 and HMPREF9489_RS00135
   MetaNetX MNXR82881

37. Galactitol transport via PEP:Pyr PTS
   galactitol [extracellular space] + Phosphoenolpyruvate [cytosol] → Galactitol 1-phosphate [cytosol] + Pyruvate [cytosol]
   Genes: unknown genes and HMPREF9489_RS07995
   MetaNetX MNXR2532

38. D-glucosamine transport via PEP:Pyr PTS
   D-Glucosamine [extracellular space] + Phosphoenolpyruvate [cytosol] → D-Glucosamine 6-phosphate [cytosol] + Pyruvate [cytosol]
   Genes: unknown gene and HMPREF9489_RS07995
   MetaNetX MNXR2545

39. Glycoaldehydye reversible transport
   glycolaldehyde [extracellular space] ⇌ glycolaldehyde [cytosol]
   MetaNetX MNXR2566

40. D-glucose transport via PEP:Pyr PTS
   D-glucose [extracellular space] + Phosphoenolpyruvate [cytosol] → D-Glucose 6-phosphate [cytosol] + Pyruvate [cytosol]
   Genes: unknown gene and HMPREF9489_RS07995 and unknown genes
   MetaNetX MNXR93928

41. L-glutamate transport via proton symport, reversible
   L-glutamate [extracellular space] + H+ [extracellular space] ⇌ L-glutamate [cytosol] + H+ [cytosol]
   Genes: HMPREF9489_RS06325 or HMPREF9489_RS04175
   MetaNetX MNXR31615

42. Na+/glutamate symport (reversible)
   L-glutamate [extracellular space] + Sodium [extracellular space] ⇌ L-glutamate [cytosol] + Sodium [cytosol]
   Genes: HMPREF9489_RS04175 or HMPREF9489_RS06325
   MetaNetX MNXR31616

43. Glycyl-L-asparagine transport via ABC system
   ATP [cytosol] + Glycyl-L-asparagine [extracellular space] + H2O [cytosol] → ADP [cytosol] + Glycyl-L-asparagine [cytosol] + H+ [cytosol] + phosphate [cytosol]
   Genes: (HMPREF9489_RS04115 or HMPREF9489_RS09660) or (HMPREF9489_RS09670 or HMPREF9489_RS04105) or (HMPREF9489_RS04120 or HMPREF9489_RS09665) or (HMPREF9489_RS04100 or HMPREF9489_RS09680)
   MetaNetX MNXR66738

44. Glycyl-L-aspartate transport via ABC system
   ATP [cytosol] + Glycyl-L-aspartate [extracellular space] + H2O [cytosol] → ADP [cytosol] + Glycyl-L-aspartate [cytosol] + H+ [cytosol] + phosphate [cytosol]
   Genes: (HMPREF9489_RS04115 or HMPREF9489_RS09660) or (HMPREF9489_RS04105 or HMPREF9489_RS09670) or (HMPREF9489_RS09665 or HMPREF9489_RS04120) or (HMPREF9489_RS04100 or HMPREF9489_RS09680)
   MetaNetX MNXR66732

45. Glycine betaine transport via proton symport, reversible
   glycine betaine [extracellular space] + H+ [extracellular space] ⇌ glycine betaine [cytosol] + H+ [cytosol]
   Genes: HMPREF9489_RS01175
   MetaNetX MNXR2745

46. Gly-Cys ABC transporter
   ATP [cytosol] + Gly-Cys [extracellular space] + H2O [cytosol] → ADP [cytosol] + Gly-Cys [cytosol] + H+ [cytosol] + phosphate [cytosol]
   Genes: (HMPREF9489_RS04115 or HMPREF9489_RS09660) or (HMPREF9489_RS09670 or HMPREF9489_RS04105) or (HMPREF9489_RS09665 or HMPREF9489_RS04120) or (HMPREF9489_RS04100 or HMPREF9489_RS09680)
   MetaNetX MNXR29608

47. Glycerol Transport via Channel
   Glycerol [cytosol] ⇌ Glycerol [extracellular space]
   Genes: HMPREF9489_RS02460
   MetaNetX MNXR100343

48. Glycyl-L-glutamine transport via ABC system
   ATP [cytosol] + Glycyl-L-glutamine [extracellular space] + H2O [cytosol] → ADP [cytosol] + Glycyl-L-glutamine [cytosol] + H+ [cytosol] + phosphate [cytosol]
   Genes: (HMPREF9489_RS09660 or HMPREF9489_RS04115) or (HMPREF9489_RS09670 or HMPREF9489_RS04105) or (HMPREF9489_RS04120 or HMPREF9489_RS09665) or (HMPREF9489_RS09680 or HMPREF9489_RS04100)
   MetaNetX MNXR66739

49. Glycyl-L-glutamate transport via ABC system
   ATP [cytosol] + Glycyl-L-glutamate [extracellular space] + H2O [cytosol] → ADP [cytosol] + Glycyl-L-glutamate [cytosol] + H+ [cytosol] + phosphate [cytosol]
   Genes: (HMPREF9489_RS04115 or HMPREF9489_RS09660) or (HMPREF9489_RS04105 or HMPREF9489_RS09670) or (HMPREF9489_RS04120 or HMPREF9489_RS09665) or (HMPREF9489_RS09680 or HMPREF9489_RS04100)
   MetaNetX MNXR66729

50. Transport of Glycylleucine by the Apical Pept1 Amino Acid Transporters
   Glycylleucine [extracellular space] + H+ [extracellular space] → Glycylleucine [cytosol] + H+ [cytosol]
   Genes: (HMPREF9489_RS04115 or HMPREF9489_RS09660) or (HMPREF9489_RS09670 or HMPREF9489_RS04105) or (HMPREF9489_RS09665 or HMPREF9489_RS04120) or (HMPREF9489_RS04100 or HMPREF9489_RS09680)
   MetaNetX MNXR100350

51. Glycyl-L-methionine transport via ABC system
   ATP [cytosol] + Glycyl-L-methionine [extracellular space] + H2O [cytosol] → ADP [cytosol] + Glycyl-L-methionine [cytosol] + H+ [cytosol] + phosphate [cytosol]
   Genes: (HMPREF9489_RS09660 or HMPREF9489_RS04115) or (HMPREF9489_RS09670 or HMPREF9489_RS04105) or (HMPREF9489_RS04120 or HMPREF9489_RS09665) or (HMPREF9489_RS04100 or HMPREF9489_RS09680)
   MetaNetX MNXR66730

52. Glycyl-L-phenylalanine transport via ABC system
   ATP [cytosol] + Glycylphenylalanine [extracellular space] + H2O [cytosol] → ADP [cytosol] + Glycylphenylalanine [cytosol] + H+ [cytosol] + phosphate [cytosol]
   Genes: (HMPREF9489_RS04115 or HMPREF9489_RS09660) or (HMPREF9489_RS04105 or HMPREF9489_RS09670) or (HMPREF9489_RS09665 or HMPREF9489_RS04120) or (HMPREF9489_RS09680 or HMPREF9489_RS04100)
   MetaNetX MNXR29610

53. Glycyl-L-proline transport via ABC system
   ATP [cytosol] + Glycylproline [extracellular space] + H2O [cytosol] → ADP [cytosol] + Glycylproline [cytosol] + H+ [cytosol] + phosphate [cytosol]
   Genes: (HMPREF9489_RS09660 or HMPREF9489_RS04115) or (HMPREF9489_RS04105 or HMPREF9489_RS09670) or (HMPREF9489_RS04120 or HMPREF9489_RS09665) or (HMPREF9489_RS04100 or HMPREF9489_RS09680)
   MetaNetX MNXR27780

54. Glycyl-L-tyrosine transport via ABC system
   ATP [cytosol] + Glycyl-L-tyrosine [extracellular space] + H2O [cytosol] → ADP [cytosol] + Glycyl-L-tyrosine [cytosol] + H+ [cytosol] + phosphate [cytosol]
   Genes: (HMPREF9489_RS09660 or HMPREF9489_RS04115) or (HMPREF9489_RS09670 or HMPREF9489_RS04105) or (HMPREF9489_RS04120 or HMPREF9489_RS09665) or (HMPREF9489_RS04100 or HMPREF9489_RS09680)
   MetaNetX MNXR29611

55. glycine reversible transport via sodium symport
   Glycine [extracellular space] + Sodium [extracellular space] ⇌ Glycine [cytosol] + Sodium [cytosol]
   Genes: HMPREF9489_RS03225
   MetaNetX MNXR2779

56. H2O Transport via Diffusion
   H2O [extracellular space] ⇌ H2O [cytosol]
   MetaNetX MNXR98641

57. Heme transport via ABC system, EC 3.6.3.41
   ATP [cytosol] + H2O [cytosol] + Protoheme [extracellular space] → ADP [cytosol] + H+ [cytosol] + Protoheme [cytosol] + phosphate [cytosol]
   MetaNetX MNXR76153

58. Mercury (Hg+2) ABC transporter
   ATP [cytosol] + H2O [cytosol] + Hg2+ [cytosol] → ADP [cytosol] + H+ [cytosol] + Hg2+ [extracellular space] + phosphate [cytosol]
   Genes: HMPREF9489_RS02795 or HMPREF9489_RS03430 or HMPREF9489_RS05980
   MetaNetX MNXR2956

59. L-histidine reversible transport via proton symport
   H+ [extracellular space] + L-histidine [extracellular space] ⇌ H+ [cytosol] + L-histidine [cytosol]
   MetaNetX MNXR2972

60. Hypoxanthine Transport
   Hypoxanthine [extracellular space] ⇌ Hypoxanthine [cytosol]
   Genes: HMPREF9489_RS09435
   MetaNetX MNXR100749

61. L-isoleucine reversible transport via proton symport
   H+ [extracellular space] + L-isoleucine [extracellular space] ⇌ H+ [cytosol] + L-isoleucine [cytosol]
   Genes: HMPREF9489_RS04265 or HMPREF9489_RS00125 or HMPREF9489_RS07190
   MetaNetX MNXR3095

62. Transport of L-Isoleucine  via Sodium Symport
   L-isoleucine [extracellular space] + Sodium [extracellular space] → L-isoleucine [cytosol] + Sodium [cytosol]
   Genes: 866779.4.1418_27.peg or 866779.4.25_27.peg or 866779.4.865_27.peg
   MetaNetX MNXR100823

63. L-leucine reversible transport via proton symport
   H+ [extracellular space] + L-leucine [extracellular space] ⇌ H+ [cytosol] + L-leucine [cytosol]
   Genes: HMPREF9489_RS07190 or HMPREF9489_RS00125 or HMPREF9489_RS04265
   MetaNetX MNXR3223

64. Transport of L-Leucine via Sodium Symport
   L-leucine [extracellular space] + Sodium [extracellular space] → L-leucine [cytosol] + Sodium [cytosol]
   Genes: 866779.4.1418_27.peg or 866779.4.25_27.peg or 866779.4.865_27.peg
   MetaNetX MNXR101056

65. L-lysine reversible transport via proton symport
   H+ [extracellular space] + L-lysine [extracellular space] ⇌ H+ [cytosol] + L-lysine [cytosol]
   Genes: 866779.4.548_25.peg
   MetaNetX MNXR3355

66. maltose transport via PEP:Pyr PTS
   Maltose [extracellular space] + Phosphoenolpyruvate [cytosol] → Maltose 6-phosphate [cytosol] + Pyruvate [cytosol]
   Genes: unknown genes and HMPREF9489_RS07995 and unknown gene
   MetaNetX MNXR3404

67. D-mannose transport via PEP:Pyr PTS
   D-Mannose [extracellular space] + Phosphoenolpyruvate [cytosol] → D-Mannose 6-phosphate [cytosol] + Pyruvate [cytosol]
   Genes: unknown genes and HMPREF9489_RS07995 and unknown genes
   MetaNetX MNXR3429

68. L-methionyl-L-alanine transport via ABC system
   ATP [cytosol] + H2O [cytosol] + L-methionyl-L-alanine [extracellular space] → ADP [cytosol] + H+ [cytosol] + L-methionyl-L-alanine [cytosol] + phosphate [cytosol]
   Genes: (HMPREF9489_RS09660 or HMPREF9489_RS04115) or (HMPREF9489_RS09670 or HMPREF9489_RS04105) or (HMPREF9489_RS04120 or HMPREF9489_RS09665) or (HMPREF9489_RS04100 or HMPREF9489_RS09680)
   MetaNetX MNXR79907

69. D-methionine transport via ABC system
   ATP [cytosol] + H2O [cytosol] + D-Methionine [extracellular space] → ADP [cytosol] + H+ [cytosol] + D-Methionine [cytosol] + phosphate [cytosol]
   Genes: unknown gene and HMPREF9489_RS00285 and HMPREF9489_RS00280
   MetaNetX MNXR3489

70. L-methionine S-oxide transport via ABC system
   ATP [cytosol] + H2O [cytosol] + L-Methionine Sulfoxide [extracellular space] → ADP [cytosol] + H+ [cytosol] + L-Methionine Sulfoxide [cytosol] + phosphate [cytosol]
   Genes: unknown gene and HMPREF9489_RS00280 and HMPREF9489_RS00285
   MetaNetX MNXR3496

71. L-methionine R-oxide transport via ABC system
   ATP [cytosol] + H2O [cytosol] + L-methionine-R-sulfoxide [extracellular space] → ADP [cytosol] + H+ [cytosol] + L-methionine-R-sulfoxide [cytosol] + phosphate [cytosol]
   Genes: unknown gene and HMPREF9489_RS00285 and HMPREF9489_RS00280
   MetaNetX MNXR27805

72. L-methionine transport via ABC system
   ATP [cytosol] + H2O [cytosol] + L-methionine [extracellular space] → ADP [cytosol] + H+ [cytosol] + L-methionine [cytosol] + phosphate [cytosol]
   Genes: 866779.4.514_23.peg or 866779.4.56_25.peg or 866779.4.57_24.peg
   MetaNetX MNXR3503

73. Menaquinone Secretion/ Uptake (Menaquinone 8)
   Menaquinone 8 [cytosol] ⇌ Menaquinone 8 [extracellular space]

74. mannitol transport via PEP:Pyr PTS
   D-Mannitol [extracellular space] + Phosphoenolpyruvate [cytosol] → D-Mannitol 1-phosphate [cytosol] + Pyruvate [cytosol]
   Genes: unknown gene and HMPREF9489_RS07995 and unknown genes
   MetaNetX MNXR38088

75. manganese transport in via proton symport
   H+ [extracellular space] + Mn2+ [extracellular space] → H+ [cytosol] + Mn2+ [cytosol]
   MetaNetX MNXR69476

76. Nicotinic acid transport by proton symport reversible
   H+ [cytosol] + Nicotinate [cytosol] ⇌ H+ [extracellular space] + Nicotinate [extracellular space]

77. Transport of Ammonium ion, EC 3.2.1.18
   Ammonium [extracellular space] ⇌ Ammonium [cytosol]
   MetaNetX MNXR82602

78. O2 transport in via diffusion
   O2 [extracellular space] → O2 [cytosol]

79. Octadecanoate transport via proton symport
   H+ [extracellular space] + octadecanoate (n-C18:0) [extracellular space] → H+ [cytosol] + octadecanoate (n-C18:0) [cytosol]
   MetaNetX MNXR3943

80. Lead (Pb+2) ABC transporter
   ATP [cytosol] + H2O [cytosol] + Lead [cytosol] → ADP [cytosol] + H+ [cytosol] + Lead [extracellular space] + phosphate [cytosol]
   Genes: HMPREF9489_RS02795 or HMPREF9489_RS03430 or HMPREF9489_RS05980
   MetaNetX MNXR94339

81. p-cresol transport via proton symport
   H+ [extracellular space] + p-Cresol [extracellular space] ⇌ H+ [cytosol] + p-Cresol [cytosol]

82. L-phenylalanine reversible transport via proton symport
   H+ [extracellular space] + L-phenylalanine [extracellular space] ⇌ H+ [cytosol] + L-phenylalanine [cytosol]
   MetaNetX MNXR29122

83. phosphate transport via ABC system, EC 3.6.3.27
   ATP [cytosol] + H2O [cytosol] + phosphate [extracellular space] → ADP [cytosol] + H+ [cytosol] + 2 phosphate [cytosol]
   Genes: (HMPREF9489_RS06955 or HMPREF9489_RS04475) and (HMPREF9489_RS04485 or HMPREF9489_RS06945) and (HMPREF9489_RS06950 or HMPREF9489_RS04480) and (HMPREF9489_RS06940 or HMPREF9489_RS04490)
   MetaNetX MNXR4293

84. PIt7ir
   3 Sodium [extracellular space] + phosphate [extracellular space] → 3 Sodium [cytosol] + phosphate [cytosol]
   Genes: HMPREF9489_RS08520

85. Pantothenate sodium symporter
   Sodium [extracellular space] + (R)-Pantothenate [extracellular space] → Sodium [cytosol] + (R)-Pantothenate [cytosol]
   MetaNetX MNXR103054

86. Propionate transport via proton symport reversible
   H+ [cytosol] + Propionate [cytosol] ⇌ H+ [extracellular space] + Propionate [extracellular space]

87. L-Proline Reversible Transport via Proton Symport
   H+ [extracellular space] + L-proline [extracellular space] ⇌ H+ [cytosol] + L-proline [cytosol]
   MetaNetX MNXR103211

88. Putrescine-ABC transport, EC 3.6.3.31
   ATP [cytosol] + H2O [cytosol] + Putrescine [extracellular space] → ADP [cytosol] + H+ [cytosol] + phosphate [cytosol] + Putrescine [cytosol]
   Genes: unknown gene and HMPREF9489_RS04635 and HMPREF9489_RS04630 and (HMPREF9489_RS04640 or HMPREF9489_RS09715) and unknown genes and HMPREF9489_RS04625
   MetaNetX MNXR29076

89. Pyridoxine transport via ECF transporter
   ATP [cytosol] + H2O [cytosol] + Pyridoxine [extracellular space] → ADP [cytosol] + H+ [cytosol] + phosphate [cytosol] + Pyridoxine [cytosol]
   Genes: 866779.4.440_18.peg

90. Ubiquinone-8 uptake via ABC transporter
   ATP [cytosol] + H2O [cytosol] + Ubiquinone-8 [extracellular space] → ADP [cytosol] + H+ [cytosol] + phosphate [cytosol] + Ubiquinone-8 [cytosol]

91. riboflavin transport in via proton symport reversible
   H+ [extracellular space] + Riboflavin [extracellular space] ⇌ H+ [cytosol] + Riboflavin [cytosol]
   Genes: HMPREF9489_RS09515
   MetaNetX MNXR4624

92. Riboflavin Transport (ATP Dependent)
   ATP [cytosol] + H2O [cytosol] + Riboflavin [extracellular space] → ADP [cytosol] + H+ [cytosol] + phosphate [cytosol] + Riboflavin [cytosol]
   Genes: 866779.4.1872.peg
   MetaNetX MNXR104031

93. salicin transport via PEP:Pyr PTS
   Phosphoenolpyruvate [cytosol] + Salicin [extracellular space] → Pyruvate [cytosol] + Salicin 6-phosphate [cytosol]
   Genes: unknown genes and HMPREF9489_RS07995 and unknown genes
   MetaNetX MNXR55898

94. D sorbitol transport via PEPPyr PTS
   Phosphoenolpyruvate [cytosol] + D-glucitol [extracellular space] → Pyruvate [cytosol] + D-Sorbitol 6-phosphate [cytosol]
   Genes: HMPREF9489_RS07995 and unknown genes
   MetaNetX MNXR4785

95. L-serine reversible transport via proton symport
   H+ [extracellular space] + L-serine [extracellular space] ⇌ H+ [cytosol] + L-serine [cytosol]
   MetaNetX MNXR104352

96. Siroheme transport via ABC system
   ATP [cytosol] + H2O [cytosol] + Siroheme [extracellular space] → ADP [cytosol] + H+ [cytosol] + phosphate [cytosol] + Siroheme [cytosol]

97. sulfate transport in via proton symport
   H+ [extracellular space] + sulfate [extracellular space] ⇌ H+ [cytosol] + sulfate [cytosol]
   MetaNetX MNXR4870

98. spermidine transport via ABC system, EC 3.6.3.31
   ATP [cytosol] + H2O [cytosol] + Spermidine [extracellular space] → ADP [cytosol] + H+ [cytosol] + phosphate [cytosol] + Spermidine [cytosol]
   Genes: HMPREF9489_RS04635 and unknown gene and (HMPREF9489_RS09715 or HMPREF9489_RS04640) and HMPREF9489_RS04630 and unknown genes and HMPREF9489_RS04625
   MetaNetX MNXR29075

99. succinate transport via proton symport
   H+ [extracellular space] + Succinate [extracellular space] ⇌ H+ [cytosol] + Succinate [cytosol]
   MetaNetX MNXR4949

100. sucrose transport via PEP:Pyr PTS, EC 2.7.1.69
   Phosphoenolpyruvate [cytosol] + Sucrose [extracellular space] → Pyruvate [cytosol] + Sucrose 6-phosphate [cytosol]
   Genes: unknown genes and HMPREF9489_RS07995 and unknown gene
   MetaNetX MNXR4963

101. thiamine transport via ABC system
   ATP [cytosol] + H2O [cytosol] + Thiamin [extracellular space] → ADP [cytosol] + H+ [cytosol] + phosphate [cytosol] + Thiamin [cytosol]
   Genes: 866779.4.1147.peg
   MetaNetX MNXR5051

102. L-threonine reversible transport via proton symport
   H+ [extracellular space] + L-threonine [extracellular space] ⇌ H+ [cytosol] + L-threonine [cytosol]
   MetaNetX MNXR5067

103. trehalose transport via PEP:Pyr PTS, EC 2.7.1.69
   Phosphoenolpyruvate [cytosol] + Trehalose [extracellular space] → Pyruvate [cytosol] + alpha,alpha-Trehalose 6-phosphate [cytosol]
   Genes: HMPREF9489_RS07995 and unknown genes
   MetaNetX MNXR5126

104. L-tryptophan reversible transport via proton symport
   H+ [extracellular space] + L-tryptophan [extracellular space] ⇌ H+ [cytosol] + L-tryptophan [cytosol]
   Genes: 866779.4.706_18.peg
   MetaNetX MNXR5145

105. L-tyrosine reversible transport via proton symport
   H+ [extracellular space] + L-tyrosine [extracellular space] ⇌ H+ [cytosol] + L-tyrosine [cytosol]
   MetaNetX MNXR5180

106. uracil transport in via proton symport
   H+ [extracellular space] + uracil [extracellular space] → H+ [cytosol] + uracil [cytosol]
   Genes: HMPREF9489_RS07755

107. L-valine reversible transport via proton symport
   H+ [extracellular space] + L-valine [extracellular space] ⇌ H+ [cytosol] + L-valine [cytosol]
   Genes: HMPREF9489_RS04265 or HMPREF9489_RS00125 or HMPREF9489_RS07190
   MetaNetX MNXR5323

108. L-Valine Transport in via Sodium Symport
   Sodium [extracellular space] + L-valine [extracellular space] → Sodium [cytosol] + L-valine [cytosol]
   Genes: 866779.4.1418_27.peg or 866779.4.25_27.peg or 866779.4.865_27.peg
   MetaNetX MNXR105189

109. xanthine transport in via proton symport
   H+ [extracellular space] + Xanthine [extracellular space] → H+ [cytosol] + Xanthine [cytosol]
   Genes: HMPREF9489_RS08015

110. zinc transport via ABC system, EC 3.6.3.5
   ATP [cytosol] + H2O [cytosol] + Zinc [extracellular space] → ADP [cytosol] + H+ [cytosol] + phosphate [cytosol] + Zinc [cytosol]
   Genes: (HMPREF9489_RS04310 or HMPREF9489_RS06290) and (HMPREF9489_RS06295 or HMPREF9489_RS04305 or HMPREF9489_RS01355) and (HMPREF9489_RS04300 or HMPREF9489_RS06300 or HMPREF9489_RS02095)
   MetaNetX MNXR5385

111. Major Facilitator(MFS) TCDB:2.A.1.14.6
   Chloride [extracellular space] ⇌ Chloride [cytosol]
   MetaNetX MNXR1218

112. 7-Aminoclonazepam transport, reversible, hypothetical reaction
   7-Aminoclonazepam [extracellular space] ⇌ 7-Aminoclonazepam [cytosol]

113. 7-Amino Nitrozepam transport, reversible, hypothetical reaction
   7-Amino Nitrozepam [extracellular space] ⇌ 7-Amino Nitrozepam [cytosol]

114. Chloramphenicol transport, reversible, hypothetical reaction
   Chloramphenicol [extracellular space] ⇌ Chloramphenicol [cytosol]

115. Clonazepam transport, reversible, hypothetical reaction
   Clonazepam [extracellular space] ⇌ Clonazepam [cytosol]

116. Nitrosochloramphenicol transport, reversible, hypothetical reaction
   Nitrosochloramphenicol [extracellular space] ⇌ Nitrosochloramphenicol [cytosol]

117. Nitrazepam transport, reversible, hypothetical reaction
   Nitrazepam, Benzalin, Neozepam [extracellular space] ⇌ Nitrazepam, Benzalin, Neozepam [cytosol]

118. Copper transport via ABC system, EC 3.6.3.4
   ATP [cytosol] + Cu2+ [extracellular space] + H2O [cytosol] → ADP [cytosol] + Cu2+ [cytosol] + H+ [cytosol] + phosphate [cytosol]
   Genes: HMPREF9489_RS02795 or HMPREF9489_RS05980 or HMPREF9489_RS03430
   MetaNetX MNXR19990

119. Copper export via ATPase, EC 3.6.3, 3.6.3.4
   ATP [cytosol] + Cu2+ [cytosol] + H2O [cytosol] → ADP [cytosol] + Cu2+ [extracellular space] + H+ [cytosol] + phosphate [cytosol]
   Genes: HMPREF9489_RS02795 or HMPREF9489_RS03430 or HMPREF9489_RS05980
   MetaNetX MNXR19990

120. potassium transport via uniport reversible (facilitated diffusion)
   potassium [extracellular space] ⇌ potassium [cytosol]
   MetaNetX MNXR3189

121. potassium proton antiporter irreversible
   H+ [extracellular space] + potassium [cytosol] → H+ [cytosol] + potassium [extracellular space]
   Genes: HMPREF9489_RS06480 or HMPREF9489_RS06485

122. magnesium transport via ABC system, EC 3.6.3.2
   ATP [cytosol] + H2O [cytosol] + magnesium [extracellular space] → ADP [cytosol] + H+ [cytosol] + magnesium [cytosol] + phosphate [cytosol]
   MetaNetX MNXR3513

123. magnesium transport in/out via permease (no H+)
   magnesium [cytosol] ⇌ magnesium [extracellular space]
   Genes: HMPREF9489_RS04145
   MetaNetX MNXR3516

Genes: HMPREF9489_RS07995, HMPREF9489_RS09660, HMPREF9489_RS04115, HMPREF9489_RS09670, HMPREF9489_RS04105, HMPREF9489_RS04120, HMPREF9489_RS09665, HMPREF9489_RS09680, HMPREF9489_RS04100, HMPREF9489_RS01175, 866779.4.579_16.peg, HMPREF9489_RS06235, HMPREF9489_RS03430, HMPREF9489_RS05980, HMPREF9489_RS02795, HMPREF9489_RS04145, HMPREF9489_RS00115, HMPREF9489_RS03840, HMPREF9489_RS05265, HMPREF9489_RS09480, 866779.4.219_27_27.peg, 866779.4.220_26.peg, 866779.4.551_26.peg, 866779.4.552_27.peg, 866779.4.553_27.peg, HMPREF9489_RS04015, HMPREF9489_RS00135, HMPREF9489_RS06325, HMPREF9489_RS04175, HMPREF9489_RS02460, HMPREF9489_RS03225, HMPREF9489_RS09435, HMPREF9489_RS04265, HMPREF9489_RS00125, HMPREF9489_RS07190, 866779.4.1418_27.peg, 866779.4.25_27.peg, 866779.4.865_27.peg, HMPREF9489_RS06480, HMPREF9489_RS06485, 866779.4.548_25.peg, HMPREF9489_RS00285, HMPREF9489_RS00280, 866779.4.514_23.peg, 866779.4.56_25.peg, 866779.4.57_24.peg, HMPREF9489_RS06955, HMPREF9489_RS04475, HMPREF9489_RS04485, HMPREF9489_RS06945, HMPREF9489_RS06950, HMPREF9489_RS04480, HMPREF9489_RS06940, HMPREF9489_RS04490, HMPREF9489_RS08520, HMPREF9489_RS04635, HMPREF9489_RS04630, HMPREF9489_RS04640, HMPREF9489_RS09715, HMPREF9489_RS04625, 866779.4.440_18.peg, HMPREF9489_RS09515, 866779.4.1872.peg, 866779.4.1147.peg, 866779.4.706_18.peg, HMPREF9489_RS07755, HMPREF9489_RS08015, HMPREF9489_RS04310, HMPREF9489_RS06290, HMPREF9489_RS06295, HMPREF9489_RS04305, HMPREF9489_RS01355, HMPREF9489_RS04300, HMPREF9489_RS06300, HMPREF9489_RS02095